Pathway: Taurine and hypotaurine metabolism - Helicobacter pylori oki422
KEGG pathway hpyf00430
Organism: Helicobacter pylori oki422 (Prokaryotes > Bacteria > Campylobacterota > Helicobacter)
Derived from the reference map by orthology, which does not show that the pathway is active here.
Class: Metabolism > Metabolism of other amino acids

Reactions
* Taurine => 5-L-Glutamyl-taurine. (5-L-Glutamyl)-peptide + Taurine <=> Peptide + 5-L-Glutamyl-taurine (R01687, EC 2.3.2.2). Catalysed by gamma-glutamyltranspeptidase / glutathione hydrolase: HPOKI422_05920.
* L-Alanine <=> Pyruvate. L-Alanine + NAD+ + H2O <=> Pyruvate + Ammonia + NADH + H+ (R00396, EC 1.4.1.1). Catalysed by alanine dehydrogenase: HPOKI422_07840.
